A KEGG organism pathway
Organism: Brevibacillus parabrevis (Prokaryotes > Bacteria > Bacilli > Brevibacillus) (part 3 of 3)
Derived from the reference map by orthology, which does not show that the pathway is active here.

Further reactions
- L-Ornithine <=> L-Glutamate 5-semialdehyde. L-Ornithine + 2-Oxoglutarate <=> L-Glutamate 5-semialdehyde + L-Glutamate (R00667, EC 2.6.1.13). Catalysed by ornithine--oxo-acid transaminase: PSE45_11085.
- L-Glutamate 5-semialdehyde <=> L-Glutamyl 5-phosphate. L-Glutamate 5-semialdehyde + Orthophosphate + NADP+ <=> L-Glutamyl 5-phosphate + NADPH + H+ (R03313, EC 1.2.1.41). Catalysed by glutamate-5-semialdehyde dehydrogenase: PSE45_23390.
- N-Acetyl-L-glutamate 5-semialdehyde <=> N-Acetyl-L-glutamate 5-phosphate. N-Acetyl-L-glutamate 5-semialdehyde + Orthophosphate + NADP+ <=> N-Acetyl-L-glutamate 5-phosphate + NADPH + H+ (R03443, EC 1.2.1.38). Catalysed by N-acetyl-gamma-glutamyl-phosphate reductase: argC (PSE45_25415).
- S-Adenosylmethioninamine + Putrescine <=> Spermidine. S-Adenosylmethioninamine + Putrescine <=> 5'-Methylthioadenosine + Spermidine (R01920, EC 2.5.1.16). Catalysed by spermidine synthase: speE (PSE45_26195).
- sn-Glycerol 3-phosphate <=> Glycerone phosphate. sn-Glycerol 3-phosphate + NAD+ <=> Glycerone phosphate + NADH + H+ (R00842, EC 1.1.1.94). Catalysed by glycerol-3-phosphate dehydrogenase (NAD(P)+): PSE45_12130.
- sn-Glycerol 3-phosphate <=> Glycerone phosphate. sn-Glycerol 3-phosphate + NADP+ <=> Glycerone phosphate + NADPH + H+ (R00844, EC 1.1.1.94). Catalysed by glycerol-3-phosphate dehydrogenase (NAD(P)+): PSE45_12130.
- sn-Glycerol 3-phosphate <=> Glycerone phosphate. sn-Glycerol 3-phosphate + FAD <=> Glycerone phosphate + FADH2 (R00848, EC 1.1.5.3). Catalysed by glycerol-3-phosphate dehydrogenase: PSE45_24070.
- sn-Glycerol 3-phosphate <=> 1-Acyl-sn-glycerol 3-phosphate. Acyl phosphate + sn-Glycerol 3-phosphate <=> 1-Acyl-sn-glycerol 3-phosphate + Orthophosphate (R12241, EC 2.3.1.275). Catalysed by acyl phosphate:glycerol-3-phosphate acyltransferase: plsY (PSE45_12125).
- D-Ribulose 5-phosphate <=> D-Xylulose 5-phosphate (R01529, EC 5.1.3.1). Catalysed by ribulose-phosphate 3-epimerase: rpe (PSE45_17165).
- 2-Polyprenyl-6-methoxy-1,4-benzoquinone <=> 2-Polyprenyl-3-methyl-6-methoxy-1,4-benzoquinone. 2-Polyprenyl-6-methoxy-1,4-benzoquinone + S-Adenosyl-L-methionine <=> 2-Polyprenyl-3-methyl-6-methoxy-1,4-benzoquinone + S-Adenosyl-L-homocysteine (R08774). Catalysed by demethylmenaquinone methyltransferase / 2-methoxy-6-polyprenyl-1,4-benzoquinol methylase: PSE45_12205.
- D-Fructose 6-phosphate <=> D-Fructose 1,6-bisphosphate. ATP + D-Fructose 6-phosphate <=> ADP + D-Fructose 1,6-bisphosphate (R00756, EC 2.7.1.11). Catalysed by 6-phosphofructokinase 1: pfkA (PSE45_06765).
- D-Fructose 1,6-bisphosphate <=> Glycerone phosphate + D-Glyceraldehyde 3-phosphate (R01068, EC 4.1.2.13). Catalysed by fructose-bisphosphate aldolase, class II: fba (PSE45_26100).
- D-Glyceraldehyde 3-phosphate <=> Glycerone phosphate (R01015, EC 5.3.1.1). Catalysed by triosephosphate isomerase (TIM): tpiA (PSE45_25025).
- D-Glyceraldehyde 3-phosphate <=> 3-Phospho-D-glyceroyl phosphate. D-Glyceraldehyde 3-phosphate + Orthophosphate + NAD+ <=> 3-Phospho-D-glyceroyl phosphate + NADH + H+ (R01061, EC 1.2.1.12, 1.2.1.59). Catalysed by glyceraldehyde 3-phosphate dehydrogenase (phosphorylating): gap (PSE45_25035); glyceraldehyde-3-phosphate dehydrogenase (NAD(P)+) (phosphorylating): PSE45_06905.
- D-Glyceraldehyde 3-phosphate <=> 3-Phospho-D-glyceroyl phosphate. D-Glyceraldehyde 3-phosphate + Orthophosphate + NADP+ <=> 3-Phospho-D-glyceroyl phosphate + NADPH + H+ (R01063, EC 1.2.1.59). Catalysed by glyceraldehyde-3-phosphate dehydrogenase (NAD(P)+) (phosphorylating): PSE45_06905.
- D-Glyceraldehyde 3-phosphate + D-Fructose 6-phosphate <=> D-Erythrose 4-phosphate + D-Xylulose 5-phosphate. D-Fructose 6-phosphate + D-Glyceraldehyde 3-phosphate <=> D-Erythrose 4-phosphate + D-Xylulose 5-phosphate (R01067, EC 2.2.1.1). Catalysed by transketolase: tkt (PSE45_20170).
- D-Glyceraldehyde 3-phosphate + Sedoheptulose 7-phosphate <=> D-Xylulose 5-phosphate + D-Ribose 5-phosphate. Sedoheptulose 7-phosphate + D-Glyceraldehyde 3-phosphate <=> D-Ribose 5-phosphate + D-Xylulose 5-phosphate (R01641, EC 2.2.1.1). Catalysed by transketolase: tkt.
- D-Ribose 5-phosphate <=> 5-Phospho-alpha-D-ribose 1-diphosphate. ATP + D-Ribose 5-phosphate <=> AMP + 5-Phospho-alpha-D-ribose 1-diphosphate (R01049, EC 2.7.6.1). Catalysed by ribose-phosphate pyrophosphokinase: PSE45_00675.
- D-Ribose 5-phosphate <=> D-Ribulose 5-phosphate (R01056, EC 5.3.1.6). Catalysed by ribose 5-phosphate isomerase B: rpiB (PSE45_26010).
- D-Glyceraldehyde 3-phosphate + Sedoheptulose 7-phosphate <=> D-Erythrose 4-phosphate + D-Fructose 6-phosphate. Sedoheptulose 7-phosphate + D-Glyceraldehyde 3-phosphate <=> D-Erythrose 4-phosphate + D-Fructose 6-phosphate (R08575, EC 2.2.1.2). Catalysed by transaldolase: fsa (PSE45_26095).
- D-Fructose 6-phosphate <=> D-Fructose 1,6-bisphosphate. D-Fructose 1,6-bisphosphate + H2O <=> D-Fructose 6-phosphate + Orthophosphate (R00762, EC 3.1.3.11). Catalysed by fructose-1,6-bisphosphatase II: glpX (PSE45_22830), glpX (PSE45_26085).
- L-2-Aminoadipate <=> 2-Oxoadipate. L-2-Aminoadipate + 2-Oxoglutarate <=> 2-Oxoadipate + L-Glutamate (R01939, EC 2.6.1.39). Catalysed by 2-aminoadipate transaminase: PSE45_19630.
- 2-Oxoadipate <=> Glutaryl-CoA. 2-Oxoadipate + CoA + NAD+ <=> Glutaryl-CoA + CO2 + NADH + H+ (R01933, EC 1.2.1.-). Catalysed by dihydrolipoyl dehydrogenase: lpdA.
- Indole <=> L-Tryptophan. L-Serine + Indole <=> L-Tryptophan + H2O (R00674, EC 4.2.1.20). Catalysed by tryptophan synthase alpha chain: trpA; tryptophan synthase beta chain: trpB.
- S-Adenosyl-L-methionine <=> S-Adenosylmethioninamine. S-Adenosyl-L-methionine + H+ <=> S-Adenosylmethioninamine + CO2 (R00178, EC 4.1.1.50). Catalysed by S-adenosylmethionine decarboxylase: speD (PSE45_04225), speD (PSE45_17940).
- 2,3,4,5-Tetrahydrodipicolinate <=> N-Acetyl-L-2-amino-6-oxopimelate. 2,3,4,5-Tetrahydrodipicolinate + Acetyl-CoA + H2O <=> N-Acetyl-L-2-amino-6-oxopimelate + CoA (R04364, EC 2.3.1.89). Catalysed by tetrahydrodipicolinate N-acetyltransferase: dapD (PSE45_18035).
- L-Arginine <=> Urea + L-Ornithine. L-Arginine + H2O <=> L-Ornithine + Urea (R00551, EC 3.5.3.1). Catalysed by arginase: rocF (PSE45_01690), PSE45_02365.
- L-Arginine <=> Agmatine. L-Arginine <=> Agmatine + CO2 (R00566, EC 4.1.1.19). Catalysed by arginine decarboxylase: PSE45_17970, PSE45_24765.
- Agmatine <=> Putrescine. Agmatine + H2O <=> Putrescine + Urea (R01157, EC 3.5.3.11). Catalysed by agmatinase: speB (PSE45_21885), speB (PSE45_26190).
- Propanoyl-CoA <=> (S)-Methylmalonyl-CoA. ATP + Propanoyl-CoA + HCO3- <=> ADP + Orthophosphate + (S)-Methylmalonyl-CoA (R01859, EC 6.4.1.3). Catalysed by propionyl-CoA carboxylase beta subunit: PSE45_13370.
- Prephenate <=> 3-(4-Hydroxyphenyl)pyruvate. Prephenate + NAD+ <=> 3-(4-Hydroxyphenyl)pyruvate + CO2 + NADH + H+ (R01728, EC 1.3.1.12). Catalysed by prephenate dehydrogenase: PSE45_12295.
- Isocitrate <=> Oxalosuccinate. Isocitrate + NADP+ <=> Oxalosuccinate + NADPH + H+ (R01899, EC 1.1.1.42). Catalysed by isocitrate dehydrogenase: icd (PSE45_06810).
- Oxalosuccinate <=> 2-Oxoglutarate. Oxalosuccinate <=> 2-Oxoglutarate + CO2 (R00268, EC 1.1.1.42). Catalysed by isocitrate dehydrogenase: icd.
- (S)-Malate <=> Oxaloacetate. (S)-Malate + Quinone <=> Oxaloacetate + Hydroquinone (R00361, EC 1.1.5.4). Catalysed by malate dehydrogenase (quinone): PSE45_27740.
- (S)-Malate <=> Fumarate. (S)-Malate <=> Fumarate + H2O (R01082, EC 4.2.1.2). Catalysed by fumarate hydratase, class I: PSE45_10625; fumarate hydratase, class II: fumC (PSE45_26935).
- D-Glucose 1-phosphate <=> alpha-D-Glucose 6-phosphate (R00959, EC 5.4.2.2). Catalysed by phosphoglucomutase: PSE45_08700.
- alpha-D-Glucose 6-phosphate <=> beta-D-Glucose 6-phosphate (R02739, EC 5.3.1.9). Catalysed by glucose-6-phosphate isomerase: PSE45_04605; glucose/mannose-6-phosphate isomerase: PSE45_27650.
- beta-D-Glucose 6-phosphate <=> D-Glucono-1,5-lactone 6-phosphate. beta-D-Glucose 6-phosphate + NADP+ <=> D-Glucono-1,5-lactone 6-phosphate + NADPH + H+ (R02736, EC 1.1.1.363, 1.1.1.49). Catalysed by glucose-6-phosphate 1-dehydrogenase: zwf (PSE45_17360).
- 6-Phospho-D-gluconate <=> D-Ribulose 5-phosphate. 6-Phospho-D-gluconate + NADP+ <=> D-Ribulose 5-phosphate + CO2 + NADPH + H+ (R01528, EC 1.1.1.44). Catalysed by 6-phosphogluconate dehydrogenase: gnd (PSE45_15000).
- 6-Phospho-D-gluconate <=> D-Ribulose 5-phosphate. 6-Phospho-D-gluconate + NAD+ <=> D-Ribulose 5-phosphate + CO2 + NADH + H+ (R10221, EC 1.1.1.343). Catalysed by 6-phosphogluconate dehydrogenase: gnd.
- beta-D-Glucose 6-phosphate <=> D-Glucono-1,5-lactone 6-phosphate. beta-D-Glucose 6-phosphate + NAD+ <=> D-Glucono-1,5-lactone 6-phosphate + NADH + H+ (R10907, EC 1.1.1.363). Catalysed by glucose-6-phosphate 1-dehydrogenase: zwf.
- alpha-D-Glucose 6-phosphate <=> beta-D-Fructose 6-phosphate (R02740, EC 5.3.1.9). Catalysed by glucose-6-phosphate isomerase: PSE45_04605; glucose/mannose-6-phosphate isomerase: PSE45_27650.
- alpha-D-Glucose 6-phosphate <=> D-Fructose 6-phosphate (R13199, EC 5.3.1.9). Catalysed by glucose-6-phosphate isomerase: PSE45_04605; glucose/mannose-6-phosphate isomerase: PSE45_27650.
- D-Glucose 1-phosphate <=> D-Glucose 6-phosphate (R08639, EC 5.4.2.2). Catalysed by phosphoglucomutase: PSE45_08700.
- D-Glucose 6-phosphate <=> D-Glucose. ATP + D-Glucose <=> ADP + D-Glucose 6-phosphate (R00299, EC 2.7.1.2). Catalysed by glucokinase: PSE45_03770, PSE45_04165, PSE45_08530, PSE45_14565, PSE45_27640.
- D-Gluconic acid <=> 6-Phospho-D-gluconate. ATP + D-Gluconic acid <=> ADP + 6-Phospho-D-gluconate (R01737, EC 2.7.1.12). Catalysed by gluconokinase: gntK (PSE45_15010).
- D-Glucose 6-phosphate <=> D-Fructose 6-phosphate (R00771, EC 5.3.1.9). Catalysed by glucose-6-phosphate isomerase: PSE45_04605; glucose/mannose-6-phosphate isomerase: PSE45_27650.
- 1D-myo-Inositol 3-phosphate <=> myo-Inositol. 1D-myo-Inositol 3-phosphate + H2O <=> myo-Inositol + Orthophosphate (R01187, EC 3.1.3.25). Catalysed by myo-inositol-1(or 4)-monophosphatase: PSE45_20045, PSE45_20300.
- myo-Inositol <=> 2,4,6/3,5-Pentahydroxycyclohexanone. myo-Inositol + NAD+ <=> 2,4,6/3,5-Pentahydroxycyclohexanone + NADH + H+ (R01183, EC 1.1.1.18). Catalysed by myo-inositol 2-dehydrogenase / D-chiro-inositol 1-dehydrogenase: PSE45_04205, PSE45_08520.
- L-Homoserine <=> O-Succinyl-L-homoserine. Succinyl-CoA + L-Homoserine <=> CoA + O-Succinyl-L-homoserine (R01777, EC 2.3.1.46). Catalysed by homoserine O-succinyltransferase/O-acetyltransferase: metA (PSE45_04430).
- O-Succinyl-L-homoserine <=> Succinate + L-Cystathionine. O-Succinyl-L-homoserine + L-Cysteine <=> L-Cystathionine + Succinate (R03260, EC 2.5.1.48). Catalysed by cystathionine gamma-synthase: PSE45_17895.
- Succinate <=> Succinyl-CoA. ATP + Succinate + CoA <=> ADP + Orthophosphate + Succinyl-CoA (R00405, EC 6.2.1.5). Catalysed by succinyl-CoA synthetase alpha subunit: sucD (PSE45_16495); succinyl-CoA synthetase beta subunit: sucC (PSE45_16500).
- Succinate <=> Fumarate. Quinone + Succinate <=> Hydroquinone + Fumarate (R02164, EC 1.3.5.1). Catalysed by succinate dehydrogenase flavoprotein subunit: sdhA (PSE45_08420); succinate dehydrogenase iron-sulfur subunit: sdhB (PSE45_08425); succinate dehydrogenase cytochrome b subunit: PSE45_08415.
- Succinate <=> Succinyl-CoA. Succinyl-CoA + Acetate <=> Acetyl-CoA + Succinate (R10343, EC 2.8.3.18). Catalysed by succinyl-CoA:acetate CoA-transferase: PSE45_02220.
- L-Threonine <=> Glycine. L-Threonine <=> Glycine + Acetaldehyde (R00751, EC 4.1.2.48). Catalysed by threonine aldolase: ltaE (PSE45_15645).
- L-Threonine <=> 2-Oxobutanoate. L-Threonine <=> 2-Oxobutanoate + Ammonia (R00996, EC 4.3.1.19). Catalysed by threonine dehydratase: ilvA.
- Fe-coproporphyrin III <=> Coproporphyrin III. Fe-coproporphyrin III + 2 H+ <=> Coproporphyrin III + Fe2+ (R11329, EC 4.99.1.9). Catalysed by protoporphyrin/coproporphyrin ferrochelatase: hemH.
- Aminofructose 6-phosphate <=> Iminoerythrose 4-phosphate. Aminofructose 6-phosphate + D-Ribose 5-phosphate <=> Iminoerythrose 4-phosphate + Sedoheptulose 7-phosphate (R06590, EC 2.2.1.1). Catalysed by transketolase: tkt.
- AMP <=> ADP. ATP + AMP <=> 2 ADP (R00127, EC 2.7.4.3). Catalysed by adenylate kinase: PSE45_01510.
- IMP <=> 1-(5'-Phosphoribosyl)-5-formamido-4-imidazolecarboxamide. IMP + H2O <=> 1-(5'-Phosphoribosyl)-5-formamido-4-imidazolecarboxamide (R01127, EC 3.5.4.10). Catalysed by phosphoribosylaminoimidazolecarboxamide formyltransferase / IMP cyclohydrolase: purH (PSE45_03490).
- IMP <=> Xanthosine 5'-phosphate. IMP + NAD+ + H2O <=> Xanthosine 5'-phosphate + NADH + H+ (R01130, EC 1.1.1.205). Catalysed by IMP dehydrogenase: guaB (PSE45_00220), PSE45_03610.
- Xanthosine 5'-phosphate <=> Xanthine. Xanthosine 5'-phosphate + Diphosphate <=> Xanthine + 5-Phospho-alpha-D-ribose 1-diphosphate (R02142, EC 2.4.2.22, 2.4.2.8). Catalysed by hypoxanthine phosphoribosyltransferase: hpt (PSE45_00795); xanthine phosphoribosyltransferase: PSE45_20635.
- Xanthosine 5'-phosphate <=> Xanthosine. Xanthosine 5'-phosphate + H2O <=> Xanthosine + Orthophosphate (R02719, EC 3.1.3.5). Catalysed by 5'/3'-nucleotidase: surE (PSE45_02285), surE (PSE45_18785); 5'-nucleotidase / UDP-sugar diphosphatase: PSE45_09050.
- Xanthosine <=> Xanthine. Xanthosine + Orthophosphate <=> Xanthine + alpha-D-Ribose 1-phosphate (R02297, EC 2.4.2.1). Catalysed by purine-nucleoside phosphorylase: PSE45_11790; purine-nucleoside phosphorylase: deoD (PSE45_14440), deoD (PSE45_21860).
- L-Asparagine <=> L-Aspartate. L-Asparagine + H2O <=> L-Aspartate + Ammonia (R00485, EC 3.5.1.1). Catalysed by L-asparaginase: PSE45_12050.
- Sulfate <=> Adenylyl sulfate. ATP + Sulfate <=> Diphosphate + Adenylyl sulfate (R00529, EC 2.7.7.4). Catalysed by sulfate adenylyltransferase: sat (PSE45_08050), sat (PSE45_19985).
- L-Asparagine <=> L-Aspartate. ATP + L-Aspartate + L-Glutamine + H2O <=> AMP + Diphosphate + L-Asparagine + L-Glutamate (R00578, EC 6.3.5.4). Catalysed by asparagine synthase (glutamine-hydrolysing): asnB (PSE45_09875), asnB (PSE45_10685).
- N-Acetylornithine <=> L-Ornithine. N-Acetylornithine + H2O <=> Acetate + L-Ornithine (R00669, EC 3.5.1.16). Catalysed by acetylornithine deacetylase: PSE45_10330, PSE45_19845.
- Ethanol <=> Acetaldehyde. Ethanol + NADP+ <=> Acetaldehyde + NADPH + H+ (R00746, EC 1.1.1.2). Catalysed by alcohol dehydrogenase (NADP+): PSE45_14470.
- Ethanol <=> Acetaldehyde. Ethanol + NAD+ <=> Acetaldehyde + NADH + H+ (R00754, EC 1.1.1.1). Catalysed by alcohol dehydrogenase: PSE45_14955; alcohol dehydrogenase, propanol-preferring: PSE45_14955, adhP (PSE45_22050).
- 5-Phosphoribosylamine <=> 5-Phospho-alpha-D-ribose 1-diphosphate. 5-Phosphoribosylamine + Diphosphate + L-Glutamate <=> L-Glutamine + 5-Phospho-alpha-D-ribose 1-diphosphate + H2O (R01072, EC 2.4.2.14). Catalysed by amidophosphoribosyltransferase: purF (PSE45_03465).
- L-Leucine <=> 4-Methyl-2-oxopentanoate. L-Leucine + H2O + NAD+ <=> 4-Methyl-2-oxopentanoate + Ammonia + NADH + H+ (R01088, EC 1.4.1.9). Catalysed by leucine dehydrogenase: PSE45_11705.
- L-Leucine <=> 4-Methyl-2-oxopentanoate. L-Leucine + 2-Oxoglutarate <=> 4-Methyl-2-oxopentanoate + L-Glutamate (R01090, EC 2.6.1.42). Catalysed by branched-chain amino acid aminotransferase: PSE45_07895.
- Butanoyl-CoA <=> Crotonoyl-CoA. Butanoyl-CoA + FAD <=> FADH2 + Crotonoyl-CoA (R01175, EC 1.3.8.1). Catalysed by butyryl-CoA dehydrogenase: PSE45_26140.
- beta-D-Glucose <=> beta-D-Glucose 6-phosphate. ATP + beta-D-Glucose <=> ADP + beta-D-Glucose 6-phosphate (R01600, EC 2.7.1.2). Catalysed by glucokinase: PSE45_03770, PSE45_04165, PSE45_08530, PSE45_14565, PSE45_27640.
- Apo-[acyl-carrier protein] <=> Acyl-carrier protein. CoA + Apo-[acyl-carrier protein] <=> Adenosine 3',5'-bisphosphate + Acyl-carrier protein (R01625, EC 2.7.8.7). Catalysed by holo-[acyl-carrier protein] synthase: acpS (PSE45_02845).
- alpha-D-Glucose <=> alpha-D-Glucose 6-phosphate. ATP + alpha-D-Glucose <=> ADP + alpha-D-Glucose 6-phosphate (R01786, EC 2.7.1.2). Catalysed by glucokinase: PSE45_03770, PSE45_04165, PSE45_08530, PSE45_14565, PSE45_27640.
- N-Acetylornithine <=> N-Acetyl-L-glutamate 5-semialdehyde. N-Acetylornithine + 2-Oxoglutarate <=> N-Acetyl-L-glutamate 5-semialdehyde + L-Glutamate (R02283, EC 2.6.1.11). Catalysed by acetylornithine/N-succinyldiaminopimelate aminotransferase: PSE45_18030, PSE45_25405.
- N6-Acetyl-LL-2,6-diaminoheptanedioate <=> LL-2,6-Diaminoheptanedioate. N6-Acetyl-LL-2,6-diaminoheptanedioate + H2O <=> Acetate + LL-2,6-Diaminoheptanedioate (R02733, EC 3.5.1.47). Catalysed by N-acetyldiaminopimelate deacetylase: PSE45_18025.
- (R,R)-Butane-2,3-diol <=> (R)-Acetoin. (R,R)-Butane-2,3-diol + NAD+ <=> (R)-Acetoin + NADH + H+ (R02946, EC 1.1.1.4). Catalysed by (R,R)-butanediol dehydrogenase / meso-butanediol dehydrogenase / diacetyl reductase: PSE45_01870.
- (S)-3-Hydroxybutanoyl-CoA <=> Crotonoyl-CoA. (S)-3-Hydroxybutanoyl-CoA <=> Crotonoyl-CoA + H2O (R03026, EC 4.2.1.150, 4.2.1.17). Catalysed by enoyl-CoA hydratase: PSE45_23905; short-chain-enoyl-CoA hydratase: PSE45_17790.
- (S)-2-Methylbutanoyl-CoA <=> 2-Methylbut-2-enoyl-CoA. (S)-2-Methylbutanoyl-CoA + Acceptor <=> 2-Methylbut-2-enoyl-CoA + Reduced acceptor (R03172, EC 1.3.8.1). Catalysed by butyryl-CoA dehydrogenase: PSE45_26140.
- Links (S)-2-Methylbutanoyl-CoA and CoA. (S)-2-Methylbutanoyl-CoA + Enzyme N6-(dihydrolipoyl)lysine <=> CoA + [Dihydrolipoyllysine-residue (2-methylpropanoyl)transferase] S-(2-methylbutanoyl)dihydrolipoyllysine (R03174, EC 2.3.1.168). Catalysed by 2-oxoisovalerate dehydrogenase E2 component (dihydrolipoyl transacylase): PSE45_11725.
- 5-Phosphoribosylamine <=> 5'-Phosphoribosylglycinamide. ATP + 5-Phosphoribosylamine + Glycine <=> ADP + Orthophosphate + 5'-Phosphoribosylglycinamide (R04144, EC 6.3.4.13). Catalysed by phosphoribosylamine---glycine ligase: purD (PSE45_03495).
- 5'-Phosphoribosylglycinamide <=> 5'-Phosphoribosyl-N-formylglycinamide. 10-Formyltetrahydrofolate + 5'-Phosphoribosylglycinamide <=> Tetrahydrofolate + 5'-Phosphoribosyl-N-formylglycinamide (R04325, EC 2.1.2.2). Catalysed by phosphoribosylglycinamide formyltransferase 1: purN (PSE45_03475).
- 5'-Phosphoribosyl-N-formylglycinamide <=> 2-(Formamido)-N1-(5'-phosphoribosyl)acetamidine. ATP + 5'-Phosphoribosyl-N-formylglycinamide + L-Glutamine + H2O <=> ADP + Orthophosphate + 2-(Formamido)-N1-(5'-phosphoribosyl)acetamidine + L-Glutamate (R04463, EC 6.3.5.3). Catalysed by phosphoribosylformylglycinamidine synthase subunit PurS: purS (PSE45_03450); phosphoribosylformylglycinamidine synthase subunit PurQ / glutaminase: purQ; phosphoribosylformylglycinamidine synthase subunit PurL: purL (PSE45_03460).
- 2-(Formamido)-N1-(5'-phosphoribosyl)acetamidine <=> Aminoimidazole ribotide. ATP + 2-(Formamido)-N1-(5'-phosphoribosyl)acetamidine <=> ADP + Orthophosphate + Aminoimidazole ribotide (R04208, EC 6.3.3.1). Catalysed by phosphoribosylformylglycinamidine cyclo-ligase: purM (PSE45_03470).
- Aminoimidazole ribotide <=> 5-Carboxyamino-1-(5-phospho-D-ribosyl)imidazole. ATP + Aminoimidazole ribotide + HCO3- <=> ADP + Orthophosphate + 5-Carboxyamino-1-(5-phospho-D-ribosyl)imidazole (R07404, EC 6.3.4.18). Catalysed by 5-(carboxyamino)imidazole ribonucleotide synthase: purK (PSE45_03175).
- 5-Carboxyamino-1-(5-phospho-D-ribosyl)imidazole <=> 1-(5-Phospho-D-ribosyl)-5-amino-4-imidazolecarboxylate (R07405, EC 5.4.99.18). Catalysed by 5-(carboxyamino)imidazole ribonucleotide mutase: purE (PSE45_03170).
- 1-(5-Phospho-D-ribosyl)-5-amino-4-imidazolecarboxylate <=> 1-(5'-Phosphoribosyl)-5-amino-4-(N-succinocarboxamide)-imidazole. ATP + 1-(5-Phospho-D-ribosyl)-5-amino-4-imidazolecarboxylate + L-Aspartate <=> ADP + Orthophosphate + 1-(5'-Phosphoribosyl)-5-amino-4-(N-succinocarboxamide)-imidazole (R04591, EC 6.3.2.6). Catalysed by phosphoribosylaminoimidazole-succinocarboxamide synthase: PSE45_03445.
- 1-(5'-Phosphoribosyl)-5-amino-4-(N-succinocarboxamide)-imidazole <=> 1-(5'-Phosphoribosyl)-5-amino-4-imidazolecarboxamide. 1-(5'-Phosphoribosyl)-5-amino-4-(N-succinocarboxamide)-imidazole <=> Fumarate + 1-(5'-Phosphoribosyl)-5-amino-4-imidazolecarboxamide (R04559, EC 4.3.2.2). Catalysed by adenylosuccinate lyase: purB (PSE45_03180).
- 1-(5'-Phosphoribosyl)-5-amino-4-imidazolecarboxamide <=> 1-(5'-Phosphoribosyl)-5-formamido-4-imidazolecarboxamide. 10-Formyltetrahydrofolate + 1-(5'-Phosphoribosyl)-5-amino-4-imidazolecarboxamide <=> Tetrahydrofolate + 1-(5'-Phosphoribosyl)-5-formamido-4-imidazolecarboxamide (R04560, EC 2.1.2.3). Catalysed by phosphoribosylaminoimidazolecarboxamide formyltransferase / IMP cyclohydrolase: purH.
- (2S,3S)-3-Hydroxy-2-methylbutanoyl-CoA <=> 2-Methylbut-2-enoyl-CoA. (2S,3S)-3-Hydroxy-2-methylbutanoyl-CoA <=> 2-Methylbut-2-enoyl-CoA + H2O (R04204, EC 4.2.1.17). Catalysed by enoyl-CoA hydratase: PSE45_23905.
- 2-Octaprenyl-6-methoxy-1,4-benzoquinone <=> 2-Octaprenyl-3-methyl-6-methoxy-1,4-benzoquinone. 2-Octaprenyl-6-methoxy-1,4-benzoquinone + S-Adenosyl-L-methionine <=> 2-Octaprenyl-3-methyl-6-methoxy-1,4-benzoquinone + S-Adenosyl-L-homocysteine (R04990). Catalysed by demethylmenaquinone methyltransferase / 2-methoxy-6-polyprenyl-1,4-benzoquinol methylase: PSE45_12205.
- meso-2,3-Butanediol <=> (S)-Acetoin. meso-2,3-Butanediol + NAD+ <=> (S)-Acetoin + NADH + H+ (R10504, EC 1.1.1.-). Catalysed by (R,R)-butanediol dehydrogenase / meso-butanediol dehydrogenase / diacetyl reductase: PSE45_01870.
- D-Fructose <=> D-Fructose 6-phosphate. ATP + D-Fructose <=> ADP + D-Fructose 6-phosphate (R00760, EC 2.7.1.4). Catalysed by fructokinase: PSE45_22310.
- (S)-3-Methyl-2-oxopentanoic acid + Enzyme N6-(lipoyl)lysine <=> [Dihydrolipoyllysine-residue (2-methylpropanoyl)transferase] S-(2-methylbutanoyl)dihydrolipoyllysine + CO2 (R04225, EC 1.2.4.4). Catalysed by 2-oxoisovalerate dehydrogenase E1 component subunit alpha: PSE45_11715, pdhA (PSE45_14880); 2-oxoisovalerate dehydrogenase E1 component subunit beta: PSE45_11720, PSE45_14875.
- Enzyme N6-(dihydrolipoyl)lysine + NAD+ <=> Enzyme N6-(lipoyl)lysine + NADH + H+ (R07618, EC 1.8.1.4). Catalysed by dihydrolipoyl dehydrogenase: lpdA.

Other genes on the map
- PSE45_27145: nitric oxide synthase oxygenase [K00491; EC 1.14.14.47]
- plsX (PSE45_16675): phosphate acyltransferase PlsX [K03621; EC 2.3.1.274]
- PSE45_04000: C45 family autoproteolytic acyltransferase/hydrolase [K19200]

The pathway described above: Biosynthesis of secondary metabolites - Brevibacillus parabrevis
KEGG pathway bpab01110

Modules complete in this genome
- Lysine biosynthesis, DAP aminotransferase pathway, aspartate => lysine (M00527)
- Valine/isoleucine biosynthesis, pyruvate => valine / 2-oxobutanoate => isoleucine (M00019)
- Cysteine biosynthesis, serine => cysteine (M00021)
- Shikimate pathway, phosphoenolpyruvate + erythrose-4P => chorismate (M00022)
- C10-C20 isoprenoid biosynthesis, bacteria (M00364)
- Histidine biosynthesis, PRPP => histidine (M00026)
- Glyoxylate cycle (M00012)
- Pantothenate biosynthesis, valine/L-aspartate => pantothenate (M00119)
- Threonine biosynthesis, aspartate => homoserine => threonine (M00018)
- C5 isoprenoid biosynthesis, non-mevalonate pathway (M00096)
- Leucine biosynthesis, 2-oxoisovalerate => 2-oxoisocaproate (M00432)

Related pathways
- Glycolysis / Gluconeogenesis; Citrate cycle (TCA cycle); Pentose phosphate pathway; Ascorbate and aldarate metabolism; Mycolic acid biosynthesis; Ubiquinone and other terpenoid-quinone biosynthesis; Arginine biosynthesis; Purine metabolism; Alanine, aspartate and glutamate metabolism; Glycine, serine and threonine metabolism; Monobactam biosynthesis; Cysteine and methionine metabolism; Valine, leucine and isoleucine degradation; Valine, leucine and isoleucine biosynthesis; Lysine biosynthesis; Penicillin and cephalosporin biosynthesis; Carbapenem biosynthesis; Histidine metabolism; Tryptophan metabolism; Phenylalanine, tyrosine and tryptophan biosynthesis; Novobiocin biosynthesis; Phosphonate and phosphinate metabolism; Cyanoamino acid metabolism; Starch and sucrose metabolism; Streptomycin biosynthesis; Polyketide sugar unit biosynthesis; Glycerophospholipid metabolism; alpha-Linolenic acid metabolism; Glyoxylate and dicarboxylate metabolism; Butanoate metabolism; Riboflavin metabolism; Pantothenate and CoA biosynthesis; Porphyrin metabolism; Terpenoid backbone biosynthesis; Carotenoid biosynthesis; Biosynthesis of various plant secondary metabolites; Biosynthesis of ansamycins; Biosynthesis of siderophore group nonribosomal peptides
